Arginine and proline metabolism in an organism or community that the file does not name
Subsystem of Pseudomonas_SEED_model (Waschina/gapseqEval), a genome-scale metabolic model of an organism or community that the file does not name. It holds 35 reactions and 48 genes.
The model file names no subsystems; reactions are grouped by the subsystem or pathway that their identifiers have in BiGG, VMH, KEGG or MetaCyc, so a group may be only a fragment of its pathway.

1. trans-4-Hydroxy-L-proline 2-epimerase, EC 5.1.1.8
   trans-4-Hydroxy-L-proline <-> cis-4-Hydroxy-D-proline  (cytosol_0)
   Genes: 6666666.524384.peg.1338

2. cis-4-Hydroxy-D-proline:oxygen oxidoreductase (deaminating), EC 1.4.3.3
   O2 + cis-4-Hydroxy-D-proline -> H2O2 + H+ + 1-Pyrroline-4-hydroxy-2-carboxylate  (cytosol_0)
   Genes: 6666666.524384.peg.1337

3. Creatinine iminohydrolase, EC 3.5.4.1, 3.5.4.21
   H2O + H+ + Creatinine <-> NH3 + N-Methylhydantoin  (cytosol_0)
   Genes: 6666666.524384.peg.4277 or 6666666.524384.peg.4284

4. 1-Pyrroline-4-hydroxy-2-carboxylate aminohydrolase (decyclizing), EC 3.5.4.22
   NH3 + 2,5-Dioxopentanoate -> H2O + H+ + 1-Pyrroline-4-hydroxy-2-carboxylate  (cytosol_0)
   Genes: 6666666.524384.peg.1322 or 6666666.524384.peg.4286

5. gamma-glutamyl-gamma aminobutyric acid dehydrogenase, EC 1.2.1.-
   H2O + NADP + gamma-glutamyl-gamma-butyraldehyde -> NADPH + 2 H+ + gamma-Glutamyl-GABA  (cytosol_0)
   Genes: 6666666.524384.peg.3304 or 6666666.524384.peg.3505

6. L-Arginine iminohydrolase, EC 3.5.3.6
   H2O + L-Arginine -> NH3 + Citrulline  (cytosol_0)
   Genes: 6666666.524384.peg.5448 or 6666666.524384.peg.5448

7. 4-Guanidinobutanamide amidohydrolase, EC 3.5.1.4
   H2O + 4-Guanidinobutanamide -> NH3 + 4-Guanidinobutanoate  (cytosol_0)
   Genes: 6666666.524384.peg.4016 or 6666666.524384.peg.3811 or 6666666.524384.peg.3567

8. 4-Guanidinobutanoate amidinohydrolase, EC 3.5.3.7
   H2O + 4-Guanidinobutanoate <-> Urea + GABA  (cytosol_0)
   Genes: 6666666.524384.peg.463

9. L Arginine 4 aminobutanoate amidinotransferase, EC 2.1.4.1
   L-Arginine + GABA <-> Ornithine + 4-Guanidinobutanoate  (cytosol_0)
   Genes: 6666666.524384.peg.2971

10. N2-Acetyl-L-ornithine:L-glutamate N-acetyltransferase, EC 2.3.1.35
   L-Glutamate + N-Acetylornithine <-> Ornithine + N-Acetyl-L-glutamate  (cytosol_0)
   Genes: 6666666.524384.peg.4644

11. L ornithine carboxy lyase putrescine forming, EC 4.1.1.17
   Ornithine + H+ -> CO2 + Putrescine  (cytosol_0)
   Genes: 6666666.524384.peg.5559

12. L ornithine ammonia lyase cyclizing L proline forming, EC 4.3.1.12
   Ornithine <-> NH3 + L-Proline  (cytosol_0)
   Genes: 6666666.524384.peg.5174 or 6666666.524384.peg.4084

13. L-Proline:NADP+ 5-oxidoreductase, EC 1.5.1.2
   NADP + L-Proline <-> NADPH + 2 H+ + 1-Pyrroline-5-carboxylate  (cytosol_0)
   Genes: 6666666.524384.peg.417

14. L-Proline:NAD+ 5-oxidoreductase, EC 1.5.1.2
   NAD + L-Proline <-> NADH + 2 H+ + 1-Pyrroline-5-carboxylate  (cytosol_0)
   Genes: 6666666.524384.peg.417

15. proline racemase, EC 5.1.1.4
   L-Proline <-> D-Proline  (cytosol_0)
   Genes: 6666666.524384.peg.1338

16. D-Proline:oxygen oxidoreductase (deaminating), EC 1.4.3.3
   O2 + D-Proline -> H2O2 + H+ + 1-Pyrroline-2-carboxylate  (cytosol_0)
   Genes: 6666666.524384.peg.1337

17. N2-Acetyl-L-ornithine amidohydrolase, EC 3.5.1.14, 3.5.1.16
   H2O + N-Acetylornithine <-> Acetate + Ornithine  (cytosol_0)
   Genes: 6666666.524384.peg.1724

18. Carbamoyl-phosphate:L-ornithine carbamoyltransferase, EC 2.1.3.3
   Ornithine + Carbamoylphosphate -> Phosphate + H+ + Citrulline  (cytosol_0)
   Genes: 6666666.524384.peg.3746 or 6666666.524384.peg.5449

19. L arginine carboxy lyase agmatine forming, EC 4.1.1.19
   L-Arginine + H+ -> CO2 + Agmatine  (cytosol_0)
   Genes: 6666666.524384.peg.5102

20. Agmatine iminohydrolase, EC 3.5.3.12
   H2O + Agmatine -> NH3 + N-Carbamoylputrescine  (cytosol_0)
   Genes: 6666666.524384.peg.309

21. carbamoyl-phosphate:N2-acetyl-L-ornithine carbamoyltransferase, EC 2.1.3.9
   Carbamoylphosphate + N-Acetylornithine -> Phosphate + H+ + N-Acetyl-L-citrulline  (cytosol_0)
   Genes: 6666666.524384.peg.584

22. 4-Aminobutyraldehyde:NAD+ oxidoreductase, EC 1.2.1.3
   H2O + NADP + 4-Aminobutanal -> NADPH + 2 H+ + GABA  (cytosol_0)
   Genes: 6666666.524384.peg.4425 or 6666666.524384.peg.2251 or 6666666.524384.peg.233 or 6666666.524384.peg.5594 or 6666666.524384.peg.3713 or 6666666.524384.peg.2099 or 6666666.524384.peg.388 or 6666666.524384.peg.4253

23. 4-aminobutanal:NAD+ 1-oxidoreductase, EC 1.2.1.-, 1.2.1.19, 1.2.1.3
   H2O + NAD + 4-Aminobutanal -> NADH + 2 H+ + GABA  (cytosol_0)
   Genes: (6666666.524384.peg.388 or 6666666.524384.peg.4253 or 6666666.524384.peg.2099 or 6666666.524384.peg.3713 or 6666666.524384.peg.5594 or 6666666.524384.peg.233 or 6666666.524384.peg.2251 or 6666666.524384.peg.4425) or (6666666.524384.peg.3505 or 6666666.524384.peg.3304)

24. rxn05126, EC 1.2.1.-
   H2O + NAD + gamma-glutamyl-gamma-butyraldehyde -> NADH + 2 H+ + gamma-Glutamyl-GABA  (cytosol_0)
   Genes: 6666666.524384.peg.3304 or 6666666.524384.peg.3505

25. N2-succinyl-L-arginine iminohydrolase (decarboxylating), EC 2.6.1.69, 3.5.3.23
   2 H2O + 2 H+ + N2-Succinyl-L-arginine -> CO2 + 2 NH3 + N2-Succinyl-L-ornithine  (cytosol_0)
   Genes: 6666666.524384.peg.950 or 6666666.524384.peg.5448

26. N2-succinyl-L-ornithine:2-oxoglutarate 5-aminotransferase, EC 2.6.1.13, 2.6.1.81
   2-Oxoglutarate + N2-Succinyl-L-ornithine <-> L-Glutamate + N-Succinyl-L-glutamate 5-semialdehyde  (cytosol_0)
   Genes: 6666666.524384.peg.946

27. ATP:L-glutamate 5-phosphotransferase, EC 2.7.2.11
   ATP + L-Glutamate <-> ADP + L-Glutamyl 5-phosphate  (cytosol_0)
   Genes: 6666666.524384.peg.4811

28. L glutamate 5 semialdehyde NADP plus 5 oxidoreductase phosphorylating, EC 1.2.1.41
   NADPH + H+ + L-Glutamyl 5-phosphate -> NADP + Phosphate + L-Glutamate5-semialdehyde  (cytosol_0)
   Genes: 6666666.524384.peg.4238

29. L-glutamate 5-semialdehyde dehydratase (spontaneous)
   L-Glutamate5-semialdehyde -> H2O + H+ + 1-Pyrroline-5-carboxylate  (cytosol_0)
   Genes: unknown gene

30. L-Glutamate 5-semialdehyde:NAD+ oxidoreductase, EC 1.2.1.88, 1.5.1.12
   H2O + NAD + L-Glutamate5-semialdehyde -> NADH + L-Glutamate + 2 H+  (cytosol_0)
   Genes: 6666666.524384.peg.829

31. Acetyl-CoA:L-glutamate N-acetyltransferase, EC 2.3.1.1
   Acetyl-CoA + L-Glutamate -> CoA + H+ + N-Acetyl-L-glutamate  (cytosol_0)
   Genes: 6666666.524384.peg.5482 or 6666666.524384.peg.4644

32. N-succinyl-L-glutamate amidohydrolase, EC 3.5.1.96
   H2O + N-Succinyl-L-glutamate <-> L-Glutamate + Succinate  (cytosol_0)
   Genes: 6666666.524384.peg.952 or 6666666.524384.peg.952

33. N-succinyl-L-glutamate 5-semialdehyde:NAD+ oxidoreductase, EC 1.2.1.-, 1.2.1.71
   H2O + NAD + N-Succinyl-L-glutamate 5-semialdehyde -> NADH + 2 H+ + N-Succinyl-L-glutamate  (cytosol_0)
   Genes: 6666666.524384.peg.949

34. N acetyl L glutamate 5 semialdehyde NADP plus 5 oxidoreductase phosphrylating, EC 1.2.1.38
   NADPH + H+ + n-acetylglutamyl-phosphate -> NADP + Phosphate + 2-Acetamido-5-oxopentanoate  (cytosol_0)
   Genes: 6666666.524384.peg.702

35. Urea-1-carboxylate amidohydrolase, EC 3.5.1.54
   H2O + 3 H+ + Allophanate -> 2 CO2 + 2 NH3  (cytosol_0)
   Genes: (6666666.524384.peg.4754 or 6666666.524384.peg.526 or 6666666.524384.peg.2233) and (6666666.524384.peg.4753 or 6666666.524384.peg.527 or 6666666.524384.peg.2232)